Biosynthesis of amino acids - Oleidesulfovibrio alaskensis
KEGG pathway dde01230
Organism: Oleidesulfovibrio alaskensis (Prokaryotes > Bacteria > Thermodesulfobacteriota > Oleidesulfovibrio)
Projected from a reference pathway through KEGG orthologs, so not all of it need apply to this organism.
Class: Pathway map

Valine/isoleucine biosynthesis, pyruvate => valine / 2-oxobutanoate => isoleucine (module M00019, complete in this genome):
(1) Pyruvate => (S)-2-Acetolactate. (S)-2-Acetolactate + CO2 <=> 2 Pyruvate (R00226, EC 2.2.1.6). Catalysed by acetolactate synthase I/II/III large subunit: Dde_0398, Dde_2168; acetolactate synthase I/III small subunit: Dde_0399, Dde_2167, Dde_3130.
(2) (S)-2-Acetolactate <=> 3-Hydroxy-3-methyl-2-oxobutanoic acid (R05071, EC 1.1.1.86). Catalysed by ketol-acid reductoisomerase: Dde_2166.
(3) 3-Hydroxy-3-methyl-2-oxobutanoic acid => (R)-2,3-Dihydroxy-3-methylbutanoate. (R)-2,3-Dihydroxy-3-methylbutanoate + NADP+ <=> 3-Hydroxy-3-methyl-2-oxobutanoic acid + NADPH + H+ (R04440, EC 1.1.1.86). Catalysed by ketol-acid reductoisomerase: Dde_2166.
- Alternative to steps 2-3: (S)-2-Acetolactate => (R)-2,3-Dihydroxy-3-methylbutanoate. (R)-2,3-Dihydroxy-3-methylbutanoate + NADP+ <=> (S)-2-Acetolactate + NADPH + H+ (R04439, EC 1.1.1.86). Catalysed by ketol-acid reductoisomerase: Dde_2166.
(4) (R)-2,3-Dihydroxy-3-methylbutanoate => 3-Methyl-2-oxobutanoic acid. (R)-2,3-Dihydroxy-3-methylbutanoate <=> 3-Methyl-2-oxobutanoic acid + H2O (R04441, EC 4.2.1.9). Catalysed by dihydroxy-acid dehydratase: Dde_0116.
(5) 3-Methyl-2-oxobutanoic acid <=> L-Valine. L-Valine + 2-Oxoglutarate <=> 3-Methyl-2-oxobutanoic acid + L-Glutamate (R01214, EC 2.6.1.42). Catalysed by branched-chain amino acid aminotransferase: Dde_0065, Dde_0255.
(6) New starting compound: 2-Oxobutanoate => (S)-2-Aceto-2-hydroxybutanoate. Pyruvate + 2-Oxobutanoate <=> (S)-2-Aceto-2-hydroxybutanoate + CO2 (R08648, EC 2.2.1.6). Catalysed by acetolactate synthase I/II/III large subunit: Dde_0398, Dde_2168; acetolactate synthase I/III small subunit: Dde_0399, Dde_2167, Dde_3130.
(7) (S)-2-Aceto-2-hydroxybutanoate <=> (R)-3-Hydroxy-3-methyl-2-oxopentanoate (R05069, EC 1.1.1.86). Catalysed by ketol-acid reductoisomerase: Dde_2166.
(8) (R)-3-Hydroxy-3-methyl-2-oxopentanoate => (R)-2,3-Dihydroxy-3-methylpentanoate. (R)-2,3-Dihydroxy-3-methylpentanoate + NADP+ <=> (R)-3-Hydroxy-3-methyl-2-oxopentanoate + NADPH + H+ (R05068, EC 1.1.1.86). Catalysed by ketol-acid reductoisomerase: Dde_2166.
(9) (R)-2,3-Dihydroxy-3-methylpentanoate => (S)-3-Methyl-2-oxopentanoic acid. (R)-2,3-Dihydroxy-3-methylpentanoate <=> (S)-3-Methyl-2-oxopentanoic acid + H2O (R05070, EC 4.2.1.9). Catalysed by dihydroxy-acid dehydratase: Dde_0116.
(10) (S)-3-Methyl-2-oxopentanoic acid <=> L-Isoleucine. L-Isoleucine + 2-Oxoglutarate <=> (S)-3-Methyl-2-oxopentanoic acid + L-Glutamate (R02199, EC 2.6.1.42). Catalysed by branched-chain amino acid aminotransferase: Dde_0065, Dde_0255.

Lysine biosynthesis, DAP aminotransferase pathway, aspartate => lysine (module M00527, complete in this genome):
(1) L-Aspartate => 4-Phospho-L-aspartate. ATP + L-Aspartate <=> ADP + 4-Phospho-L-aspartate (R00480, EC 2.7.2.4). Catalysed by aspartate kinase: Dde_2048.
(2) 4-Phospho-L-aspartate => L-Aspartate 4-semialdehyde. L-Aspartate 4-semialdehyde + Orthophosphate + NADP+ <=> 4-Phospho-L-aspartate + NADPH + H+ (R02291, EC 1.2.1.11). Catalysed by aspartate-semialdehyde dehydrogenase: Dde_0254.
(3) L-Aspartate 4-semialdehyde => (2S,4S)-4-Hydroxy-2,3,4,5-tetrahydrodipicolinate. L-Aspartate 4-semialdehyde + Pyruvate <=> (2S,4S)-4-Hydroxy-2,3,4,5-tetrahydrodipicolinate + H2O (R10147, EC 4.3.3.7). Catalysed by 4-hydroxy-tetrahydrodipicolinate synthase: Dde_1797.
(4) (2S,4S)-4-Hydroxy-2,3,4,5-tetrahydrodipicolinate => 2,3,4,5-Tetrahydrodipicolinate. 2,3,4,5-Tetrahydrodipicolinate + NAD+ + H2O <=> (2S,4S)-4-Hydroxy-2,3,4,5-tetrahydrodipicolinate + NADH + H+ (R04198, EC 1.17.1.8). Catalysed by 4-hydroxy-tetrahydrodipicolinate reductase: Dde_2092. Alternatively: 2,3,4,5-Tetrahydrodipicolinate + NADP+ + H2O <=> (2S,4S)-4-Hydroxy-2,3,4,5-tetrahydrodipicolinate + NADPH + H+ (R04199, EC 1.17.1.8). Catalysed by 4-hydroxy-tetrahydrodipicolinate reductase: Dde_2092.
(5) 2,3,4,5-Tetrahydrodipicolinate => LL-2,6-Diaminoheptanedioate. LL-2,6-Diaminoheptanedioate + 2-Oxoglutarate <=> 2,3,4,5-Tetrahydrodipicolinate + L-Glutamate + H2O (R07613, EC 2.6.1.83). Catalysed by LL-diaminopimelate aminotransferase: Dde_1970.
(6) LL-2,6-Diaminoheptanedioate <=> meso-2,6-Diaminoheptanedioate (R02735, EC 5.1.1.7). Catalysed by diaminopimelate epimerase: Dde_1798.
(7) meso-2,6-Diaminoheptanedioate => L-Lysine. meso-2,6-Diaminoheptanedioate <=> L-Lysine + CO2 (R00451, EC 4.1.1.20). Catalysed by diaminopimelate decarboxylase: Dde_1978, Dde_2664.

Tryptophan biosynthesis, chorismate => tryptophan (module M00023, complete in this genome):
(1) Chorismate => Anthranilate. Chorismate + Ammonia <=> Anthranilate + Pyruvate + H2O (R00985, EC 4.1.3.27). Catalysed by anthranilate synthase component I: Dde_3484; anthranilate synthase component II: Dde_3483. Alternatively: Chorismate + L-Glutamine <=> Anthranilate + Pyruvate + L-Glutamate (R00986, EC 4.1.3.27). Catalysed by anthranilate synthase component I: Dde_3484; anthranilate synthase component II: Dde_3483.
(2) Anthranilate => N-(5-Phospho-D-ribosyl)anthranilate. N-(5-Phospho-D-ribosyl)anthranilate + Diphosphate <=> Anthranilate + 5-Phospho-alpha-D-ribose 1-diphosphate (R01073, EC 2.4.2.18). Catalysed by anthranilate phosphoribosyltransferase: Dde_3482.
(3) N-(5-Phospho-D-ribosyl)anthranilate <=> 1-(2-Carboxyphenylamino)-1-deoxy-D-ribulose 5-phosphate (R03509, EC 5.3.1.24). Catalysed by phosphoribosylanthranilate isomerase: Dde_1054, Dde_3480.
(4) 1-(2-Carboxyphenylamino)-1-deoxy-D-ribulose 5-phosphate => Indoleglycerol phosphate. 1-(2-Carboxyphenylamino)-1-deoxy-D-ribulose 5-phosphate <=> Indoleglycerol phosphate + CO2 + H2O (R03508, EC 4.1.1.48). Catalysed by indole-3-glycerol phosphate synthase: Dde_3481.
(5) Indoleglycerol phosphate => L-Tryptophan. L-Serine + Indoleglycerol phosphate <=> L-Tryptophan + D-Glyceraldehyde 3-phosphate + H2O (R02722, EC 4.2.1.20). Catalysed by tryptophan synthase alpha chain: Dde_3478; tryptophan synthase beta chain: Dde_0079, Dde_3479.

Glycolysis, core module involving three-carbon compounds (module M00002, complete in this genome):
(1) Glycerone phosphate <=> D-Glyceraldehyde 3-phosphate. D-Glyceraldehyde 3-phosphate <=> Glycerone phosphate (R01015, EC 5.3.1.1). Catalysed by triosephosphate isomerase (TIM): Dde_1989.
(2) D-Glyceraldehyde 3-phosphate <=> 3-Phospho-D-glyceroyl phosphate. D-Glyceraldehyde 3-phosphate + Orthophosphate + NAD+ <=> 3-Phospho-D-glyceroyl phosphate + NADH + H+ (R01061, EC 1.2.1.12). Catalysed by glyceraldehyde 3-phosphate dehydrogenase (phosphorylating): Dde_2342, Dde_3736.
(3) 3-Phospho-D-glyceroyl phosphate <=> 3-Phospho-D-glycerate. ATP + 3-Phospho-D-glycerate <=> ADP + 3-Phospho-D-glyceroyl phosphate (R01512, EC 2.7.2.3). Catalysed by phosphoglycerate kinase: Dde_2630.
(4) 3-Phospho-D-glycerate <=> 2-Phospho-D-glycerate. 2-Phospho-D-glycerate <=> 3-Phospho-D-glycerate (R01518, EC 5.4.2.11, 5.4.2.12). Catalysed by 2,3-bisphosphoglycerate-dependent phosphoglycerate mutase: Dde_3004; 2,3-bisphosphoglycerate-independent phosphoglycerate mutase: Dde_1757; 2,3-bisphosphoglycerate-independent phosphoglycerate mutase: Dde_2732.
(5) 2-Phospho-D-glycerate <=> Phosphoenolpyruvate. 2-Phospho-D-glycerate <=> Phosphoenolpyruvate + H2O (R00658, EC 4.2.1.11). Catalysed by enolase 1/2/3: Dde_0295.
(6) Phosphoenolpyruvate => Pyruvate. ATP + Pyruvate <=> ADP + Phosphoenolpyruvate (R00200, EC 2.7.1.40). Catalysed by pyruvate kinase: Dde_1032.

Ornithine biosynthesis, glutamate => ornithine (module M00028, complete in this genome):
(1) L-Glutamate => N-Acetyl-L-glutamate. Acetyl-CoA + L-Glutamate <=> CoA + N-Acetyl-L-glutamate (R00259, EC 2.3.1.1). Catalysed by amino-acid N-acetyltransferase: Dde_2113; glutamate N-acetyltransferase / amino-acid N-acetyltransferase: Dde_1081.
(2) N-Acetyl-L-glutamate => N-Acetyl-L-glutamate 5-phosphate. ATP + N-Acetyl-L-glutamate <=> ADP + N-Acetyl-L-glutamate 5-phosphate (R02649, EC 2.7.2.8). Catalysed by acetylglutamate kinase: Dde_2015.
(3) N-Acetyl-L-glutamate 5-phosphate => N-Acetyl-L-glutamate 5-semialdehyde. N-Acetyl-L-glutamate 5-semialdehyde + Orthophosphate + NADP+ <=> N-Acetyl-L-glutamate 5-phosphate + NADPH + H+ (R03443, EC 1.2.1.38). Catalysed by N-acetyl-gamma-glutamyl-phosphate reductase: Dde_3455.
(4) N-Acetyl-L-glutamate 5-semialdehyde => N-Acetylornithine. N-Acetylornithine + 2-Oxoglutarate <=> N-Acetyl-L-glutamate 5-semialdehyde + L-Glutamate (R02283, EC 2.6.1.11). Catalysed by acetylornithine/N-succinyldiaminopimelate aminotransferase: Dde_1426.
(5) N-Acetylornithine => L-Ornithine. N-Acetylornithine + L-Glutamate <=> L-Ornithine + N-Acetyl-L-glutamate (R02282, EC 2.3.1.35). Catalysed by glutamate N-acetyltransferase / amino-acid N-acetyltransferase: Dde_1081.

Pentose phosphate pathway, non-oxidative phase, fructose-6P => ribose-5P (module M00007, complete in this genome):
(1) D-Fructose 6-phosphate + D-Glyceraldehyde 3-phosphate <=> D-Erythrose 4-phosphate + D-Xylulose 5-phosphate (R01067, EC 2.2.1.1). Catalysed by transketolase: Dde_2631.
(2) D-Erythrose 4-phosphate + D-Fructose 6-phosphate <=> Sedoheptulose 7-phosphate + D-Glyceraldehyde 3-phosphate. Sedoheptulose 7-phosphate + D-Glyceraldehyde 3-phosphate <=> D-Erythrose 4-phosphate + D-Fructose 6-phosphate (R08575, EC 2.2.1.2). Catalysed by transaldolase: Dde_1070.
(3) Sedoheptulose 7-phosphate + D-Glyceraldehyde 3-phosphate <=> D-Ribose 5-phosphate + D-Xylulose 5-phosphate (R01641, EC 2.2.1.1). Catalysed by transketolase: Dde_2631.
(4) D-Xylulose 5-phosphate <=> D-Ribulose 5-phosphate. D-Ribulose 5-phosphate <=> D-Xylulose 5-phosphate (R01529, EC 5.1.3.1). Catalysed by ribulose-phosphate 3-epimerase: Dde_2632.
(5) D-Ribulose 5-phosphate <=> D-Ribose 5-phosphate. D-Ribose 5-phosphate <=> D-Ribulose 5-phosphate (R01056, EC 5.3.1.6). Catalysed by ribose 5-phosphate isomerase B: Dde_2120.

Citrate cycle, first carbon oxidation, oxaloacetate => 2-oxoglutarate (module M00010, complete in this genome):
(1) Oxaloacetate + Acetyl-CoA => Citrate. Citrate + CoA <=> Acetyl-CoA + H2O + Oxaloacetate (R00351, EC 2.3.3.3). Catalysed by citrate (Re)-synthase: Dde_0520.
(2) Citrate => Isocitrate. Citrate <=> cis-Aconitate + H2O (R01325, EC 4.2.1.3). Catalysed by aconitate hydratase: Dde_1406. Then: Isocitrate <=> cis-Aconitate + H2O (R01900, EC 4.2.1.3). Catalysed by aconitate hydratase: Dde_1406. Alternatively: Citrate <=> Isocitrate (R01324, EC 4.2.1.3). Catalysed by aconitate hydratase: Dde_1406.
(3) Isocitrate => 2-Oxoglutarate. Isocitrate + NADP+ <=> Oxalosuccinate + NADPH + H+ (R01899, EC 1.1.1.42). Catalysed by isocitrate dehydrogenase: Dde_3476. Then: Oxalosuccinate <=> 2-Oxoglutarate + CO2 (R00268, EC 1.1.1.42). Catalysed by isocitrate dehydrogenase: Dde_3476. Alternatively: Isocitrate + NADP+ <=> 2-Oxoglutarate + CO2 + NADPH + H+ (R00267, EC 1.1.1.42). Catalysed by isocitrate dehydrogenase: Dde_3476.

Proline biosynthesis, glutamate => proline (module M00015, complete in this genome):
(1) L-Glutamate => L-Glutamyl 5-phosphate. ATP + L-Glutamate <=> ADP + L-Glutamyl 5-phosphate (R00239, EC 2.7.2.11). Catalysed by glutamate 5-kinase: Dde_2689.
(2) L-Glutamyl 5-phosphate => L-Glutamate 5-semialdehyde. L-Glutamate 5-semialdehyde + Orthophosphate + NADP+ <=> L-Glutamyl 5-phosphate + NADPH + H+ (R03313, EC 1.2.1.41). Catalysed by glutamate-5-semialdehyde dehydrogenase: Dde_1633.
(3) L-Glutamate 5-semialdehyde => (S)-1-Pyrroline-5-carboxylate. L-Glutamate 5-semialdehyde <=> (S)-1-Pyrroline-5-carboxylate + H2O (R03314). Non-enzymatic.
(4) (S)-1-Pyrroline-5-carboxylate => L-Proline. L-Proline + NADP+ <=> (S)-1-Pyrroline-5-carboxylate + NADPH + H+ (R01251, EC 1.5.1.2). Catalysed by pyrroline-5-carboxylate reductase: Dde_1440.

Arginine biosynthesis, ornithine => arginine (module M00844, complete in this genome):
(1) Carbamoyl phosphate + L-Ornithine => L-Citrulline. Carbamoyl phosphate + L-Ornithine <=> Orthophosphate + L-Citrulline (R01398, EC 2.1.3.3). Catalysed by ornithine carbamoyltransferase: Dde_2532.
(2) L-Citrulline + L-Aspartate => N-(L-Arginino)succinate. ATP + L-Citrulline + L-Aspartate <=> AMP + Diphosphate + N-(L-Arginino)succinate (R01954, EC 6.3.4.5). Catalysed by argininosuccinate synthase: Dde_2531.
(3) N-(L-Arginino)succinate => L-Arginine + Fumarate. N-(L-Arginino)succinate <=> Fumarate + L-Arginine (R01086, EC 4.3.2.1). Catalysed by argininosuccinate lyase: Dde_2530.

Cysteine biosynthesis, serine => cysteine (module M00021, complete in this genome):
(1) L-Serine => O-Acetyl-L-serine. L-Serine + Acetyl-CoA <=> O-Acetyl-L-serine + CoA (R00586, EC 2.3.1.30). Catalysed by serine O-acetyltransferase: Dde_3081.
(2) O-Acetyl-L-serine + Hydrogen sulfide => L-Cysteine. O-Acetyl-L-serine + Hydrogen sulfide <=> L-Cysteine + Acetate (R00897, EC 2.5.1.47). Catalysed by cysteine synthase: Dde_3080.

Lysine biosynthesis, succinyl-DAP pathway, aspartate => lysine (module M00016, partly present):
(1) L-Aspartate => 4-Phospho-L-aspartate. Reaction R00480 (Dde_2048), as in step 1 of module M00527.
(2) 4-Phospho-L-aspartate => L-Aspartate 4-semialdehyde. Reaction R02291 (Dde_0254), as in step 2 of module M00527.
(3) L-Aspartate 4-semialdehyde => (2S,4S)-4-Hydroxy-2,3,4,5-tetrahydrodipicolinate. Reaction R10147 (Dde_1797), as in step 3 of module M00527.
(4) (2S,4S)-4-Hydroxy-2,3,4,5-tetrahydrodipicolinate => 2,3,4,5-Tetrahydrodipicolinate. Reaction R04198 (Dde_2092), as in step 4 of module M00527. Alternatively: Reaction R04199 (Dde_2092), as in step 4 of module M00527.
(5) 2,3,4,5-Tetrahydrodipicolinate => N-Succinyl-2-L-amino-6-oxoheptanedioate. Reaction R04365. No gene is listed for this step.
(6) N-Succinyl-2-L-amino-6-oxoheptanedioate => N-Succinyl-LL-2,6-diaminoheptanedioate. N-Succinyl-LL-2,6-diaminoheptanedioate + 2-Oxoglutarate <=> N-Succinyl-2-L-amino-6-oxoheptanedioate + L-Glutamate (R04475, EC 2.6.1.17). Catalysed by acetylornithine/N-succinyldiaminopimelate aminotransferase: Dde_1426.
(7) N-Succinyl-LL-2,6-diaminoheptanedioate => LL-2,6-Diaminoheptanedioate. N-Succinyl-LL-2,6-diaminoheptanedioate + H2O <=> Succinate + LL-2,6-Diaminoheptanedioate (R02734, EC 3.5.1.18). Catalysed by succinyl-diaminopimelate desuccinylase: Dde_1186, Dde_1810.
(8) LL-2,6-Diaminoheptanedioate => meso-2,6-Diaminoheptanedioate. Reaction R02735 (Dde_1798), as in step 6 of module M00527.
(9) meso-2,6-Diaminoheptanedioate => L-Lysine. Reaction R00451 (Dde_1978, Dde_2664), as in step 7 of module M00527.

Histidine biosynthesis, PRPP => histidine (module M00026, partly present):
(1) 5-Phospho-alpha-D-ribose 1-diphosphate => 1-(5-Phospho-D-ribosyl)-ATP. 1-(5-Phospho-D-ribosyl)-ATP + Diphosphate <=> ATP + 5-Phospho-alpha-D-ribose 1-diphosphate (R01071, EC 2.4.2.17). Catalysed by ATP phosphoribosyltransferase: Dde_3566.
(2) 1-(5-Phospho-D-ribosyl)-ATP => Phosphoribosyl-AMP. Reaction R04035. No gene is listed for this step.
(3) Phosphoribosyl-AMP => 5-(5-Phospho-D-ribosylaminoformimino)-1-(5-phosphoribosyl)-imidazole-4-carboxamide. Phosphoribosyl-AMP + H2O <=> 5-(5-Phospho-D-ribosylaminoformimino)-1-(5-phosphoribosyl)-imidazole-4-carboxamide (R04037, EC 3.5.4.19). Catalysed by phosphoribosyl-AMP cyclohydrolase: Dde_3567.
(4) 5-(5-Phospho-D-ribosylaminoformimino)-1-(5-phosphoribosyl)-imidazole-4-carboxamide <=> N-(5'-Phospho-D-1'-ribulosylformimino)-5-amino-1-(5''-phospho-D-ribosyl)-4-imidazolecarboxamide (R04640, EC 5.3.1.16). Catalysed by phosphoribosylformimino-5-aminoimidazole carboxamide ribotide isomerase: Dde_1465.
(5) N-(5'-Phospho-D-1'-ribulosylformimino)-5-amino-1-(5''-phospho-D-ribosyl)-4-imidazolecarboxamide => D-erythro-1-(Imidazol-4-yl)glycerol 3-phosphate. N-(5'-Phospho-D-1'-ribulosylformimino)-5-amino-1-(5''-phospho-D-ribosyl)-4-imidazolecarboxamide + L-Glutamine <=> D-erythro-1-(Imidazol-4-yl)glycerol 3-phosphate + 1-(5'-Phosphoribosyl)-5-amino-4-imidazolecarboxamide + L-Glutamate (R04558, EC 4.3.2.10). Catalysed by imidazole glycerol-phosphate synthase subunit HisF: Dde_0331; imidazole glycerol-phosphate synthase subunit HisH: Dde_0332.
(6) D-erythro-1-(Imidazol-4-yl)glycerol 3-phosphate => 3-(Imidazol-4-yl)-2-oxopropyl phosphate. D-erythro-1-(Imidazol-4-yl)glycerol 3-phosphate <=> 3-(Imidazol-4-yl)-2-oxopropyl phosphate + H2O (R03457, EC 4.2.1.19). Catalysed by imidazoleglycerol-phosphate dehydratase: Dde_1467.
(7) 3-(Imidazol-4-yl)-2-oxopropyl phosphate => L-Histidinol phosphate. L-Histidinol phosphate + 2-Oxoglutarate <=> 3-(Imidazol-4-yl)-2-oxopropyl phosphate + L-Glutamate (R03243, EC 2.6.1.9). Catalysed by histidinol-phosphate aminotransferase: Dde_1453.
(8) L-Histidinol phosphate => L-Histidinol. L-Histidinol phosphate + H2O <=> L-Histidinol + Orthophosphate (R03013, EC 3.1.3.15). Catalysed by histidinol-phosphatase (PHP family): Dde_1057.
(9) L-Histidinol => L-Histidinal. L-Histidinol + NAD+ <=> L-Histidinal + NADH + H+ (R03012, EC 1.1.1.23). Catalysed by histidinol dehydrogenase: Dde_1008.
(10) L-Histidinal => L-Histidine. L-Histidinal + H2O + NAD+ <=> L-Histidine + NADH + H+ (R01163, EC 1.1.1.23). Catalysed by histidinol dehydrogenase: Dde_1008.

Methionine biosynthesis, aspartate => homoserine => methionine (module M00017, partly present):
(1) L-Aspartate => 4-Phospho-L-aspartate. Reaction R00480 (Dde_2048), as in step 1 of module M00527.
(2) 4-Phospho-L-aspartate => L-Aspartate 4-semialdehyde. Reaction R02291 (Dde_0254), as in step 2 of module M00527.
(3) L-Aspartate 4-semialdehyde => L-Homoserine. L-Homoserine + NAD+ <=> L-Aspartate 4-semialdehyde + NADH + H+ (R01773, EC 1.1.1.3). Catalysed by homoserine dehydrogenase: Dde_2731. Alternatively: L-Homoserine + NADP+ <=> L-Aspartate 4-semialdehyde + NADPH + H+ (R01775, EC 1.1.1.3). Catalysed by homoserine dehydrogenase: Dde_2731.
(4) L-Homoserine => O-Succinyl-L-homoserine. Reaction R01777. No gene is listed for this step.
(5) O-Succinyl-L-homoserine => L-Cystathionine. Reaction R03260. No gene is listed for this step.
(6) From the product of step 3: L-Homoserine => O-Phospho-L-homoserine. Reaction R01771. No gene is listed for this step.
(7) O-Phospho-L-homoserine => L-Cystathionine. Reaction R13363. No gene is listed for this step.
(8) L-Cystathionine => L-Homocysteine. L-Cystathionine + H2O <=> L-Homocysteine + Ammonia + Pyruvate (R01286, EC 4.4.1.13). Catalysed by cysteine-S-conjugate beta-lyase: Dde_0276.
(9) L-Homocysteine => L-Methionine. 5-Methyltetrahydrofolate + L-Homocysteine <=> Tetrahydrofolate + L-Methionine (R00946, EC 2.1.1.13). Catalysed by 5-methyltetrahydrofolate--homocysteine methyltransferase: Dde_2115. Alternatively: 5-Methyltetrahydropteroyltri-L-glutamate + L-Homocysteine <=> Tetrahydropteroyltri-L-glutamate + L-Methionine (R04405, EC 2.1.1.14). Catalysed by 5-methyltetrahydropteroyltriglutamate--homocysteine methyltransferase: Dde_2328.

Shikimate pathway, phosphoenolpyruvate + erythrose-4P => chorismate (module M00022, partly present):
(1) Phosphoenolpyruvate + D-Erythrose 4-phosphate => 2-Dehydro-3-deoxy-D-arabino-heptonate 7-phosphate. Reaction R01826. No gene is listed for this step.
(2) 2-Dehydro-3-deoxy-D-arabino-heptonate 7-phosphate => 3-Dehydroquinate. Reaction R03083. No gene is listed for this step.
(3) 3-Dehydroquinate => 3-Dehydroshikimate. 3-Dehydroquinate <=> 3-Dehydroshikimate + H2O (R03084, EC 4.2.1.10). Catalysed by 3-dehydroquinate dehydratase II: Dde_1952.
(4) 3-Dehydroshikimate => Shikimate. Reaction R02413. No gene is listed for this step.
(5) Shikimate => Shikimate 3-phosphate. ATP + Shikimate <=> ADP + Shikimate 3-phosphate (R02412, EC 2.7.1.71). Catalysed by shikimate kinase: Dde_2609, Dde_2728.
(6) Shikimate 3-phosphate => 5-O-(1-Carboxyvinyl)-3-phosphoshikimate. Phosphoenolpyruvate + Shikimate 3-phosphate <=> Orthophosphate + 5-O-(1-Carboxyvinyl)-3-phosphoshikimate (R03460, EC 2.5.1.19). Catalysed by 3-phosphoshikimate 1-carboxyvinyltransferase: Dde_3486.
(7) 5-O-(1-Carboxyvinyl)-3-phosphoshikimate => Chorismate. 5-O-(1-Carboxyvinyl)-3-phosphoshikimate <=> Chorismate + Orthophosphate (R01714, EC 4.2.3.5). Catalysed by chorismate synthase: Dde_2726.

Tyrosine biosynthesis, chorismate => HPP => tyrosine (module M00025, partly present):
(1) Chorismate <=> Prephenate (R01715, EC 5.4.99.5). Catalysed by chorismate mutase / prephenate dehydratase: Dde_3487.
(2) Prephenate => 3-(4-Hydroxyphenyl)pyruvate. Prephenate + NAD+ <=> 3-(4-Hydroxyphenyl)pyruvate + CO2 + NADH + H+ (R01728, EC 1.3.1.12). Catalysed by prephenate dehydrogenase: Dde_3485.
(3) 3-(4-Hydroxyphenyl)pyruvate => L-Tyrosine. L-Tyrosine + 2-Oxoglutarate <=> 3-(4-Hydroxyphenyl)pyruvate + L-Glutamate (R00734, EC 2.6.1.1, 2.6.1.9). Catalysed by aspartate aminotransferase: Dde_3596; histidinol-phosphate aminotransferase: Dde_1453; aspartate aminotransferase: Dde_1103.

Isoleucine biosynthesis, pyruvate => 2-oxobutanoate (module M00535, partly present):
(1) Pyruvate => (R)-2-Methylmalate. Reaction R07399. No gene is listed for this step.
(2) (R)-2-Methylmalate => 2-Methylmaleate. (R)-2-Methylmalate <=> 2-Methylmaleate + H2O (R03896, EC 4.2.1.35). Catalysed by 3-isopropylmalate/(R)-2-methylmalate dehydratase large subunit: Dde_3219; 3-isopropylmalate/(R)-2-methylmalate dehydratase small subunit: Dde_3220.
(3) 2-Methylmaleate => D-erythro-3-Methylmalate. 2-Methylmaleate + H2O <=> D-erythro-3-Methylmalate (R03898, EC 4.2.1.35). Catalysed by 3-isopropylmalate/(R)-2-methylmalate dehydratase large subunit: Dde_3219; 3-isopropylmalate/(R)-2-methylmalate dehydratase small subunit: Dde_3220.
(4) D-erythro-3-Methylmalate => 2-Oxobutanoate. 2-Oxobutanoate + CO2 + NADH + H+ <=> D-erythro-3-Methylmalate + NAD+ (R00994, EC 1.1.1.85). Catalysed by 3-isopropylmalate dehydrogenase: Dde_3222.

Formaldehyde assimilation, ribulose monophosphate pathway (module M00345, partly present):
(1) D-Ribulose 5-phosphate + Formaldehyde <=> D-arabino-Hex-3-ulose 6-phosphate. Reaction R05338. No gene is listed for this step.
(2) D-arabino-Hex-3-ulose 6-phosphate <=> D-Fructose 6-phosphate. Reaction R05339. No gene is listed for this step.
(3) D-Fructose 6-phosphate <=> D-Fructose 1,6-bisphosphate. ATP + D-Fructose 6-phosphate <=> ADP + D-Fructose 1,6-bisphosphate (R00756, EC 2.7.1.11). Catalysed by 6-phosphofructokinase 1: Dde_1589.
(4) D-Fructose 1,6-bisphosphate <=> D-Glyceraldehyde 3-phosphate. D-Fructose 1,6-bisphosphate <=> Glycerone phosphate + D-Glyceraldehyde 3-phosphate (R01068, EC 4.1.2.13). Catalysed by fructose-bisphosphate aldolase, class II: Dde_2341; fructose-bisphosphate aldolase, class I: Dde_3502; fructose-bisphosphate aldolase / 2-amino-3,7-dideoxy-D-threo-hept-6-ulosonate synthase: Dde_3489, Dde_3490.

Further reactions:
- L-Methionine => S-Adenosyl-L-methionine. Orthophosphate + Diphosphate + S-Adenosyl-L-methionine <=> ATP + L-Methionine + H2O (R00177, EC 2.5.1.6). Catalysed by S-adenosylmethionine synthetase: Dde_1496.
- O-Phospho-L-homoserine => L-Threonine. O-Phospho-L-homoserine + H2O <=> L-Threonine + Orthophosphate (R01466, EC 4.2.3.1). Catalysed by threonine synthase: Dde_0171.
- 3-Phospho-D-glycerate <=> 3-Phosphonooxypyruvate. 3-Phospho-D-glycerate + NAD+ <=> 3-Phosphonooxypyruvate + NADH + H+ (R01513, EC 1.1.1.95). Catalysed by D-3-phosphoglycerate dehydrogenase / 2-oxoglutarate reductase: Dde_3689.
- Prephenate => Phenylpyruvate. Prephenate <=> Phenylpyruvate + H2O + CO2 (R01373, EC 4.2.1.51). Catalysed by chorismate mutase / prephenate dehydratase: Dde_3487.
- Phenylpyruvate => L-Phenylalanine. L-Phenylalanine + 2-Oxoglutarate <=> Phenylpyruvate + L-Glutamate (R00694, EC 2.6.1.1, 2.6.1.9). Catalysed by aspartate aminotransferase: Dde_3596; histidinol-phosphate aminotransferase: Dde_1453; aspartate aminotransferase: Dde_1103.
- L-Arogenate => L-Phenylalanine. L-Arogenate <=> L-Phenylalanine + H2O + CO2 (R00691, EC 4.2.1.51). Catalysed by chorismate mutase / prephenate dehydratase: Dde_3487.
- D-Ribose 5-phosphate => 5-Phospho-alpha-D-ribose 1-diphosphate. ATP + D-Ribose 5-phosphate <=> AMP + 5-Phospho-alpha-D-ribose 1-diphosphate (R01049, EC 2.7.6.1). Catalysed by ribose-phosphate pyrophosphokinase: Dde_2126.
- Pyruvate => Oxaloacetate. ATP + Pyruvate + HCO3- <=> ADP + Orthophosphate + Oxaloacetate (R00344, EC 6.4.1.1). Catalysed by pyruvate carboxylase: Dde_2081.
- 3-Methyl-2-oxobutanoic acid => alpha-Isopropylmalate. alpha-Isopropylmalate + CoA <=> Acetyl-CoA + 3-Methyl-2-oxobutanoic acid + H2O (R01213, EC 2.3.3.13). Catalysed by 2-isopropylmalate synthase: Dde_2049, Dde_3218.
- alpha-Isopropylmalate => (2R,3S)-3-Isopropylmalate. (2R,3S)-3-Isopropylmalate <=> alpha-Isopropylmalate (R10170, EC 4.2.1.33). Catalysed by 3-isopropylmalate/(R)-2-methylmalate dehydratase large subunit: Dde_3219; 3-isopropylmalate/(R)-2-methylmalate dehydratase small subunit: Dde_3220.
- (2R,3S)-3-Isopropylmalate => 4-Methyl-2-oxopentanoate. (2R,3S)-3-Isopropylmalate + NAD+ <=> 4-Methyl-2-oxopentanoate + CO2 + NADH + H+ (R10052, EC 1.1.1.85). Catalysed by 3-isopropylmalate dehydrogenase: Dde_3222.
- L-Aspartate <=> Oxaloacetate. L-Aspartate + 2-Oxoglutarate <=> Oxaloacetate + L-Glutamate (R00355, EC 2.6.1.1). Catalysed by aspartate aminotransferase: Dde_3596; aspartate aminotransferase: Dde_1103.
- L-Aspartate => L-Asparagine. ATP + L-Aspartate + L-Glutamine + H2O <=> AMP + Diphosphate + L-Asparagine + L-Glutamate (R00578, EC 6.3.5.4). Catalysed by asparagine synthase (glutamine-hydrolysing): Dde_0842, Dde_1135, Dde_2891, Dde_3317, Dde_3677.
- L-Glutamate => L-Glutamine. ATP + L-Glutamate + Ammonia <=> ADP + Orthophosphate + L-Glutamine (R00253, EC 6.3.1.2). Catalysed by glutamine synthetase: Dde_0102, Dde_0104.
- L-Glutamine => L-Glutamate. 2 L-Glutamate + NADP+ <=> L-Glutamine + 2-Oxoglutarate + NADPH + H+ (R00114, EC 1.4.1.13). Catalysed by glutamate synthase (NADPH) small chain: Dde_1250, Dde_2086, Dde_3635.
- L-Threonine <=> Glycine. L-Threonine <=> Glycine + Acetaldehyde (R00751, EC 4.1.2.48). Catalysed by threonine aldolase: Dde_1657.
- Glycine <=> L-Serine. 5,10-Methylenetetrahydrofolate + Glycine + H2O <=> Tetrahydrofolate + L-Serine (R00945, EC 2.1.2.1). Catalysed by glycine hydroxymethyltransferase: Dde_2432.
- L-Serine => Pyruvate. L-Serine <=> Pyruvate + Ammonia (R00220, EC 4.3.1.17). Catalysed by L-serine dehydratase: Dde_3034, Dde_3111.
- (S)-1-Pyrroline-5-carboxylate => L-Proline. L-Proline + NAD+ <=> (S)-1-Pyrroline-5-carboxylate + NADH + H+ (R01248, EC 1.5.1.2). Catalysed by pyrroline-5-carboxylate reductase: Dde_1440.
- O-Phospho-L-serine => L-Cysteine. O-Phospho-L-serine + Hydrogen sulfide <=> L-Cysteine + Orthophosphate (R07274, EC 2.5.1.47). Catalysed by cysteine synthase: Dde_3080.
- L-Histidinol => L-Histidine. L-Histidinol + 2 NAD+ + H2O <=> L-Histidine + 2 NADH + 2 H+ (R01158, EC 1.1.1.23). Catalysed by histidinol dehydrogenase: Dde_1008.
- L-Leucine <=> 4-Methyl-2-oxopentanoate. L-Leucine + 2-Oxoglutarate <=> 4-Methyl-2-oxopentanoate + L-Glutamate (R01090, EC 2.6.1.42). Catalysed by branched-chain amino acid aminotransferase: Dde_0065, Dde_0255.

Modules complete in this genome:
- Lysine biosynthesis, DAP aminotransferase pathway, aspartate => lysine (M00527)
- Valine/isoleucine biosynthesis, pyruvate => valine / 2-oxobutanoate => isoleucine (M00019)
- Cysteine biosynthesis, serine => cysteine (M00021)
- Tryptophan biosynthesis, chorismate => tryptophan (M00023)
- Ornithine biosynthesis, glutamate => ornithine (M00028)
- Citrate cycle, first carbon oxidation, oxaloacetate => 2-oxoglutarate (M00010)
- Glycolysis, core module involving three-carbon compounds (M00002)
- PRPP biosynthesis, ribose-5P => PRPP (M00005)
- Pentose phosphate pathway, non-oxidative phase, fructose-6P => ribose-5P (M00007)
- Proline biosynthesis, glutamate => proline (M00015)
- Leucine biosynthesis, 2-oxoisovalerate => 2-oxoisocaproate (M00432)
- Arginine biosynthesis, ornithine => arginine (M00844)
